One subsystem of Mergem of iABA974 (mergem v1.1.0) (AzizBenA/iABA974_SoF1_GEM), a genome-scale metabolic model of an organism or community that the file does not name: 3 reactions and 2 genes.
The model file names no subsystems; reactions are grouped by the subsystem or pathway that their identifiers have in BiGG, VMH, KEGG or MetaCyc, so a group may be only a fragment of its pathway.

1. Acyl Carrier Protein Synthase, EC 3.6.1.-
   CoA + H2O => 2 H+ + Pantetheine 4'-phosphate + Adenosine 3',5'-bisphosphate  (cytosol)
   Genes: AAFOLC_06425

2. Adenosylcobinamide-phosphate synthase, EC 6.3.1.10
   Adenosyl-cobyric acid + 1-Aminopropan-2-ol + ATP => Adenosyl cobinamide + ADP + H+ + Phosphate  (cytosol)
   Genes: AAFOLC_14580

3. Adenosylcobinamide-phosphate synthase, EC 6.3.1.10
   Adenosyl-cobyric acid + D-1-Aminopropan-2-ol O-phosphate + ATP => Adenosyl cobinamide phosphate + ADP + H+ + Phosphate  (cytosol)
   Genes: AAFOLC_14580

Genes: AAFOLC_06425, AAFOLC_14580

Subsystem: Vitamins and Cofactor Biosynthesis